GCF_964248735.1 (pascalaldo/bigg_models_data): Transport
Organism: an organism or community that the file does not name
125 reactions and 173 genes.
The model file names no subsystems; reactions are grouped by the subsystem or pathway that their identifiers have in BiGG, VMH, KEGG or MetaCyc, so a group may be only a fragment of its pathway.

1. 2  hydroxymethyl phenol transport inout via proton symport
   2 Hydroxymethyl phenol [extracellular space] + H+ [extracellular space] <-> 2 Hydroxymethyl phenol [cytosol] + H+ [cytosol]

2. 2 Phosphoglycolate transport inout via proton symport
   2-Phosphoglycolate [extracellular space] + H+ [extracellular space] <-> 2-Phosphoglycolate [cytosol] + H+ [cytosol]

3. N-Acetyl-D-glucosamine transport via PEP:Pyr PTS
   N-Acetyl-D-glucosamine [extracellular space] + Phosphoenolpyruvate [cytosol] -> N-Acetyl-D-glucosamine 6-phosphate [cytosol] + Pyruvate [cytosol]
   Genes: CLOINNGCF_964248735_01515 or (CLOINNGCF_964248735_13520 and CLOINNGCF_964248735_15300) or (CLOINNGCF_964248735_13520 and CLOINNGCF_964248735_15300 and CLOINNGCF_964248735_16135)

4. Galactose transport via PTS
   D-Galactose [extracellular space] + Phosphoenolpyruvate [cytosol] <-> D-Galactose 6-phosphate [cytosol] + Pyruvate [cytosol]
   Genes: CLOINNGCF_964248735_13520 and CLOINNGCF_964248735_15300 and CLOINNGCF_964248735_16650

5. Lactose transport via PEP:Pyr PTS
   Lactose [extracellular space] + Phosphoenolpyruvate [cytosol] <-> Lactose-6-phosphate [cytosol] + Pyruvate [cytosol]
   Genes: CLOINNGCF_964248735_16650

6. Dipeptide transport via ABC system ala-gln
   Ala-Gln [extracellular space] + ATP [cytosol] + H2O [cytosol] -> ADP [cytosol] + Ala-Gln [cytosol] + H+ [cytosol] + Phosphate [cytosol]

7. Dipeptide transport via ABC system ala-gly
   L-alanylglycine [extracellular space] + ATP [cytosol] + H2O [cytosol] -> ADP [cytosol] + L-alanylglycine [cytosol] + H+ [cytosol] + Phosphate [cytosol]

8. Dipeptide transport via ABC system ala-his
   Ala-His [extracellular space] + ATP [cytosol] + H2O [cytosol] -> ADP [cytosol] + Ala-His [cytosol] + H+ [cytosol] + Phosphate [cytosol]

9. Dipeptide transport via ABC system ala-leu
   Ala-Leu [extracellular space] + ATP [cytosol] + H2O [cytosol] -> ADP [cytosol] + Ala-Leu [cytosol] + H+ [cytosol] + Phosphate [cytosol]

10. Dipeptide transport via ABC system ala-thr
   Ala-L-Thr-L [extracellular space] + ATP [cytosol] + H2O [cytosol] -> ADP [cytosol] + Ala-L-Thr-L [cytosol] + H+ [cytosol] + Phosphate [cytosol]

11. L-alanine transport via ABC system
   L-Alanine [extracellular space] + ATP [cytosol] + H2O [cytosol] -> ADP [cytosol] + L-Alanine [cytosol] + H+ [cytosol] + Phosphate [cytosol]
   Genes: CLOINNGCF_964248735_06820 or CLOINNGCF_964248735_06825 or CLOINNGCF_964248735_14945 or (CLOINNGCF_964248735_09540 and CLOINNGCF_964248735_09545 and CLOINNGCF_964248735_09550 and CLOINNGCF_964248735_09555 and CLOINNGCF_964248735_09560)

12. Arbutin transport via PEPPyr PTS
   Arbutin [extracellular space] + Phosphoenolpyruvate [cytosol] -> Arbutin 6-phosphate [cytosol] + Pyruvate [cytosol]
   Genes: CLOINNGCF_964248735_04080 or (CLOINNGCF_964248735_13520 and CLOINNGCF_964248735_15300) or (CLOINNGCF_964248735_01515 and CLOINNGCF_964248735_13520 and CLOINNGCF_964248735_15300)

13. L-arabinose transport via ABC system, EC 3.6.3.17
   L-Arabinose [extracellular space] + ATP [cytosol] + H2O [cytosol] -> ADP [cytosol] + L-Arabinose [cytosol] + H+ [cytosol] + Phosphate [cytosol]
   Genes: CLOINNGCF_964248735_00695

14. L-arabinose transport via proton symport
   L-Arabinose [extracellular space] + H+ [extracellular space] -> L-Arabinose [cytosol] + H+ [cytosol]
   Genes: CLOINNGCF_964248735_00990

15. L-ascorbate transport via PEP:Pyr PTS
   L-Ascorbate [extracellular space] + Phosphoenolpyruvate [cytosol] -> L-ascorbate-6-phosphate [cytosol] + Pyruvate [cytosol]
   Genes: CLOINNGCF_964248735_10315 and CLOINNGCF_964248735_10320 and CLOINNGCF_964248735_13520 and CLOINNGCF_964248735_15300

16. L-aspartate transport via ABC system, EC 3.6.3.21
   L-Aspartate [extracellular space] + ATP [cytosol] + H2O [cytosol] -> ADP [cytosol] + L-Aspartate [cytosol] + H+ [cytosol] + Phosphate [cytosol]
   Genes: CLOINNGCF_964248735_06820 or CLOINNGCF_964248735_06825 or CLOINNGCF_964248735_14945 or (CLOINNGCF_964248735_13080 and CLOINNGCF_964248735_14940)

17. Biotin ABC transporter
   ATP [cytosol] + Biotin [extracellular space] + H2O [cytosol] -> ADP [cytosol] + Biotin [cytosol] + H+ [cytosol] + Phosphate [cytosol]
   Genes: CLOINNGCF_964248735_17075 and CLOINNGCF_964248735_17080 and CLOINNGCF_964248735_17085

18. Calcium efflux  via ABC system, EC 3.6.3.8
   ATP [cytosol] + Calcium [cytosol] + H2O [cytosol] -> ADP [cytosol] + Calcium [extracellular space] + H+ [cytosol] + Phosphate [cytosol]
   Genes: CLOINNGCF_964248735_08720

19. Cadmium transport out via ABC system, EC 3.6.3.3, 3.6.3.46
   ATP [cytosol] + Cadmium [cytosol] + H2O [cytosol] -> ADP [cytosol] + Cadmium [extracellular space] + H+ [cytosol] + Phosphate [cytosol]
   Genes: CLOINNGCF_964248735_13960

20. Choline sulfate transport in via ABC system
   ATP [cytosol] + Choline sulfate [extracellular space] + H2O [cytosol] -> ADP [cytosol] + Choline sulfate [cytosol] + H+ [cytosol] + Phosphate [cytosol]
   Genes: CLOINNGCF_964248735_03490 or CLOINNGCF_964248735_08040

21. L-cysteine transport via ABC system, EC 3.6.3.21
   ATP [cytosol] + L-Cysteine [extracellular space] + H2O [cytosol] -> ADP [cytosol] + L-Cysteine [cytosol] + H+ [cytosol] + Phosphate [cytosol]
   Genes: CLOINNGCF_964248735_03370 or CLOINNGCF_964248735_06820 or CLOINNGCF_964248735_06825 or CLOINNGCF_964248735_14945

22. D-alanine transport via proton symport
   D-Alanine [extracellular space] + H+ [extracellular space] -> D-Alanine [cytosol] + H+ [cytosol]
   Genes: CLOINNGCF_964248735_06975 or CLOINNGCF_964248735_13940

23. Dipeptide transport via ABC system  ala asp
   Ala L asp L [extracellular space] + ATP [cytosol] + H2O [cytosol] -> ADP [cytosol] + Ala L asp L [cytosol] + H+ [cytosol] + Phosphate [cytosol]
   Genes: CLOINNGCF_964248735_09465 and CLOINNGCF_964248735_09520 and CLOINNGCF_964248735_09525 and CLOINNGCF_964248735_09530

24. Dipeptide transport via ABC system  gly glu
   ATP [cytosol] + Gly glu L [extracellular space] + H2O [cytosol] -> ADP [cytosol] + Gly glu L [cytosol] + H+ [cytosol] + Phosphate [cytosol]
   Genes: CLOINNGCF_964248735_09465 and CLOINNGCF_964248735_09520 and CLOINNGCF_964248735_09525 and CLOINNGCF_964248735_09530

25. Dipeptide transport via ABC system  met ala
   ATP [cytosol] + H2O [cytosol] + Met L ala L C8H16N2O3S [extracellular space] -> ADP [cytosol] + H+ [cytosol] + Met L ala L C8H16N2O3S [cytosol] + Phosphate [cytosol]
   Genes: CLOINNGCF_964248735_09465 and CLOINNGCF_964248735_09520 and CLOINNGCF_964248735_09525 and CLOINNGCF_964248735_09530

26. Dipeptide transport via ABC system  gly asp
   ATP [cytosol] + Gly asp L [extracellular space] + H2O [cytosol] -> ADP [cytosol] + Gly asp L [cytosol] + H+ [cytosol] + Phosphate [cytosol]
   Genes: CLOINNGCF_964248735_09465 and CLOINNGCF_964248735_09520 and CLOINNGCF_964248735_09525 and CLOINNGCF_964248735_09530

27. Dipeptide transport via ABC system  gly pro L
   ATP [cytosol] + Gly pro L C7H12N2O3 [extracellular space] + H2O [cytosol] -> ADP [cytosol] + Gly pro L C7H12N2O3 [cytosol] + H+ [cytosol] + Phosphate [cytosol]
   Genes: CLOINNGCF_964248735_09465 and CLOINNGCF_964248735_09520 and CLOINNGCF_964248735_09525 and CLOINNGCF_964248735_09530

28. Dipeptide transport via ABC system  cgly
   ATP [cytosol] + Cys Gly [extracellular space] + H2O [cytosol] -> ADP [cytosol] + Cys Gly [cytosol] + H+ [cytosol] + Phosphate [cytosol]
   Genes: CLOINNGCF_964248735_09465 and CLOINNGCF_964248735_09520 and CLOINNGCF_964248735_09525 and CLOINNGCF_964248735_09530

29. Dipeptide transport via ABC system  ala glu
   Ala L glu L [extracellular space] + ATP [cytosol] + H2O [cytosol] -> ADP [cytosol] + Ala L glu L [cytosol] + H+ [cytosol] + Phosphate [cytosol]
   Genes: CLOINNGCF_964248735_09465 and CLOINNGCF_964248735_09520 and CLOINNGCF_964248735_09525 and CLOINNGCF_964248735_09530

30. Dipeptide transport via ABC system  gly asn
   ATP [cytosol] + Gly asn L [extracellular space] + H2O [cytosol] -> ADP [cytosol] + Gly asn L [cytosol] + H+ [cytosol] + Phosphate [cytosol]
   Genes: CLOINNGCF_964248735_09465 and CLOINNGCF_964248735_09520 and CLOINNGCF_964248735_09525 and CLOINNGCF_964248735_09530

31. D-serine transport via proton symport
   H+ [extracellular space] + D-Serine [extracellular space] -> H+ [cytosol] + D-Serine [cytosol]
   Genes: CLOINNGCF_964248735_13940

32. Iron (II) transport via ABC system
   ATP [cytosol] + Fe2+ [extracellular space] + H2O [cytosol] -> ADP [cytosol] + Fe2+ [cytosol] + H+ [cytosol] + Phosphate [cytosol]
   Genes: CLOINNGCF_964248735_01875 or CLOINNGCF_964248735_02090 or CLOINNGCF_964248735_13025 or CLOINNGCF_964248735_17705 or CLOINNGCF_964248735_18045 or (CLOINNGCF_964248735_17705 and CLOINNGCF_964248735_17710)

33. Iron (III) transport via ABC system, EC 3.6.3.30
   ATP [cytosol] + Iron (Fe3+) [extracellular space] + H2O [cytosol] -> ADP [cytosol] + Iron (Fe3+) [cytosol] + H+ [cytosol] + Phosphate [cytosol]
   Genes: CLOINNGCF_964248735_01400 or CLOINNGCF_964248735_11020 or CLOINNGCF_964248735_11025 or CLOINNGCF_964248735_11030 or CLOINNGCF_964248735_17040 or (CLOINNGCF_964248735_11020 and CLOINNGCF_964248735_11025) or (CLOINNGCF_964248735_11020 and CLOINNGCF_964248735_11030) or (CLOINNGCF_964248735_11025 and CLOINNGCF_964248735_11030) or (CLOINNGCF_964248735_11020 and CLOINNGCF_964248735_11025 and CLOINNGCF_964248735_11030)

34. Iron  III  dicitrate transport via ABC system
   ATP [cytosol] + 2 Citrate [extracellular space] + Iron (Fe3+) [extracellular space] + H2O [cytosol] -> ADP [cytosol] + 2 Citrate [cytosol] + Iron (Fe3+) [cytosol] + H+ [cytosol] + Phosphate [cytosol]
   Genes: CLOINNGCF_964248735_11020 or CLOINNGCF_964248735_11030 or (CLOINNGCF_964248735_11020 and CLOINNGCF_964248735_11030)

35. D-fructose transport via PEP:Pyr PTS
   D-Fructose [extracellular space] + Phosphoenolpyruvate [cytosol] -> D-Fructose 1-phosphate [cytosol] + Pyruvate [cytosol]
   Genes: CLOINNGCF_964248735_01730 or CLOINNGCF_964248735_07365 or (CLOINNGCF_964248735_05505 and CLOINNGCF_964248735_05510) or (CLOINNGCF_964248735_05630 and CLOINNGCF_964248735_05635) or (CLOINNGCF_964248735_06750 and CLOINNGCF_964248735_10345) or (CLOINNGCF_964248735_15855 and CLOINNGCF_964248735_15860) or (CLOINNGCF_964248735_01730 and CLOINNGCF_964248735_13520 and CLOINNGCF_964248735_15300) or (CLOINNGCF_964248735_03900 and CLOINNGCF_964248735_03905 and CLOINNGCF_964248735_17750) or (CLOINNGCF_964248735_07370 and CLOINNGCF_964248735_13520 and CLOINNGCF_964248735_15300) or (CLOINNGCF_964248735_13035 and CLOINNGCF_964248735_13520 and CLOINNGCF_964248735_15300) or (CLOINNGCF_964248735_13040 and CLOINNGCF_964248735_13520 and CLOINNGCF_964248735_15300) or (CLOINNGCF_964248735_13045 and CLOINNGCF_964248735_13520 and CLOINNGCF_964248735_15300) or (CLOINNGCF_964248735_05055 and CLOINNGCF_964248735_09335 and CLOINNGCF_964248735_15485 and CLOINNGCF_964248735_20015) or (CLOINNGCF_964248735_05140 and CLOINNGCF_964248735_07925 and CLOINNGCF_964248735_09860 and CLOINNGCF_964248735_09865) or (CLOINNGCF_964248735_05145 and CLOINNGCF_964248735_07995 and CLOINNGCF_964248735_13520 and CLOINNGCF_964248735_15300) or (CLOINNGCF_964248735_13120 and CLOINNGCF_964248735_13130 and CLOINNGCF_964248735_13135 and CLOINNGCF_964248735_13140)

36. Galactitol transport via PEP:Pyr PTS
   Galactitol [extracellular space] + Phosphoenolpyruvate [cytosol] -> Galactitol 1-phosphate [cytosol] + Pyruvate [cytosol]
   Genes: (CLOINNGCF_964248735_13520 and CLOINNGCF_964248735_15300) or (CLOINNGCF_964248735_01545 and CLOINNGCF_964248735_18540 and CLOINNGCF_964248735_19865) or (CLOINNGCF_964248735_01550 and CLOINNGCF_964248735_05310 and CLOINNGCF_964248735_18535) or (CLOINNGCF_964248735_01550 and CLOINNGCF_964248735_19855 and CLOINNGCF_964248735_19865) or (CLOINNGCF_964248735_01550 and CLOINNGCF_964248735_05310 and CLOINNGCF_964248735_13520 and CLOINNGCF_964248735_15300 and CLOINNGCF_964248735_19865)

37. D-glucosamine transport via PEP:Pyr PTS
   D-Glucosamine [extracellular space] + Phosphoenolpyruvate [cytosol] -> D-Glucosamine 6-phosphate [cytosol] + Pyruvate [cytosol]
   Genes: CLOINNGCF_964248735_01515 or CLOINNGCF_964248735_08930 or (CLOINNGCF_964248735_13520 and CLOINNGCF_964248735_15300) or (CLOINNGCF_964248735_01255 and CLOINNGCF_964248735_13520 and CLOINNGCF_964248735_15300)

38. D-glucose transport via ABC system, EC 3.6.3.17
   ATP [cytosol] + D-Glucose [extracellular space] + H2O [cytosol] -> ADP [cytosol] + D-Glucose [cytosol] + H+ [cytosol] + Phosphate [cytosol]
   Genes: CLOINNGCF_964248735_01125 or (CLOINNGCF_964248735_00690 and CLOINNGCF_964248735_00695 and CLOINNGCF_964248735_15775)

39. D-glucose transport via PEP:Pyr PTS
   D-Glucose [extracellular space] + Phosphoenolpyruvate [cytosol] -> D-Glucose 6-phosphate [cytosol] + Pyruvate [cytosol]
   Genes: CLOINNGCF_964248735_01265 or CLOINNGCF_964248735_03315 or CLOINNGCF_964248735_07420 or CLOINNGCF_964248735_08930 or (CLOINNGCF_964248735_07410 and CLOINNGCF_964248735_07790) or (CLOINNGCF_964248735_01255 and CLOINNGCF_964248735_13520 and CLOINNGCF_964248735_15300) or (CLOINNGCF_964248735_13035 and CLOINNGCF_964248735_13520 and CLOINNGCF_964248735_15300) or (CLOINNGCF_964248735_13040 and CLOINNGCF_964248735_13520 and CLOINNGCF_964248735_15300) or (CLOINNGCF_964248735_13045 and CLOINNGCF_964248735_13520 and CLOINNGCF_964248735_15300) or (CLOINNGCF_964248735_01255 and CLOINNGCF_964248735_13520 and CLOINNGCF_964248735_15300 and CLOINNGCF_964248735_16135) or (CLOINNGCF_964248735_13055 and CLOINNGCF_964248735_13520 and CLOINNGCF_964248735_15300 and CLOINNGCF_964248735_16135)

40. L-glutamine transport via ABC system, EC 3.6.3.21
   ATP [cytosol] + L-Glutamine [extracellular space] + H2O [cytosol] -> ADP [cytosol] + L-Glutamine [cytosol] + H+ [cytosol] + Phosphate [cytosol]
   Genes: CLOINNGCF_964248735_03370 or CLOINNGCF_964248735_06820 or CLOINNGCF_964248735_06825 or CLOINNGCF_964248735_14945

41. L-glutamate transport via ABC system, EC 3.6.3.21
   ATP [cytosol] + L-Glutamate [extracellular space] + H2O [cytosol] -> ADP [cytosol] + L-Glutamate [cytosol] + H+ [cytosol] + Phosphate [cytosol]
   Genes: CLOINNGCF_964248735_06820 or CLOINNGCF_964248735_06825 or CLOINNGCF_964248735_14945 or (CLOINNGCF_964248735_13080 and CLOINNGCF_964248735_14940)

42. Na+/glutamate symport
   L-Glutamate [extracellular space] + Sodium [extracellular space] -> L-Glutamate [cytosol] + Sodium [cytosol]
   Genes: CLOINNGCF_964248735_17065

43. Glycine betaine transport via ABC system
   ATP [cytosol] + Glycine betaine [extracellular space] + H2O [cytosol] -> ADP [cytosol] + Glycine betaine [cytosol] + H+ [cytosol] + Phosphate [cytosol]
   Genes: CLOINNGCF_964248735_03490 or CLOINNGCF_964248735_08040 or CLOINNGCF_964248735_12205 or (CLOINNGCF_964248735_08040 and CLOINNGCF_964248735_16560 and CLOINNGCF_964248735_16565)

44. Sn-Glycerol 3-phosphate transport via ABC system, EC 3.6.3.20
   ATP [cytosol] + Glycerol 3-phosphate [extracellular space] + H2O [cytosol] -> ADP [cytosol] + Glycerol 3-phosphate [cytosol] + H+ [cytosol] + Phosphate [cytosol]
   Genes: CLOINNGCF_964248735_15775

45. Gly-Cys ABC transporters
   ATP [cytosol] + Gly-Cys [extracellular space] + H2O [cytosol] -> ADP [cytosol] + Gly-Cys [cytosol] + Phosphate [cytosol]

46. Dipeptide transport via ABC system gly-gln
   ATP [cytosol] + Gly-Gln [extracellular space] + H2O [cytosol] -> ADP [cytosol] + Gly-Gln [cytosol] + H+ [cytosol] + Phosphate [cytosol]

47. Tripeptide transport
   ATP [cytosol] + Glycine-glycine-glutamine tripeptide [extracellular space] + H2O [cytosol] -> ADP [cytosol] + Glycine-glycine-glutamine tripeptide [cytosol] + H+ [cytosol] + Phosphate [cytosol]

48. Gly-Leu ABC transporters
   ATP [cytosol] + Gly-Leu [extracellular space] + H2O [cytosol] -> ADP [cytosol] + Gly-Leu [cytosol] + Phosphate [cytosol]

49. Dipeptide transport via ABC system gly-met
   ATP [cytosol] + Gly-Met [extracellular space] + H2O [cytosol] -> ADP [cytosol] + Gly-Met [cytosol] + H+ [cytosol] + Phosphate [cytosol]

50. Gly-Phe ABC transporters
   ATP [cytosol] + Gly-Phe [extracellular space] + H2O [cytosol] -> ADP [cytosol] + Gly-Phe [cytosol] + Phosphate [cytosol]

51. Gly-Try ABC transporters
   ATP [cytosol] + Gly-Tyr [extracellular space] + H2O [cytosol] -> ADP [cytosol] + Gly-Tyr [cytosol] + Phosphate [cytosol]

52. Glutathione transport
   ATP [cytosol] + Reduced glutathione [extracellular space] + H2O [cytosol] -> ADP [cytosol] + Reduced glutathione [cytosol] + H+ [cytosol] + Phosphate [cytosol]
   Genes: CLOINNGCF_964248735_03370 or CLOINNGCF_964248735_13080 or (CLOINNGCF_964248735_01400 and CLOINNGCF_964248735_08110) or (CLOINNGCF_964248735_01400 and CLOINNGCF_964248735_08110 and CLOINNGCF_964248735_13495)

53. H2s transport (diffusion)
   Hydrogen sulfide [cytosol] <-> Hydrogen sulfide [extracellular space]
   Genes: none (spontaneous)

54. L-histidine transport via ABC system, EC 3.6.3.21
   ATP [cytosol] + H2O [cytosol] + L-Histidine [extracellular space] -> ADP [cytosol] + H+ [cytosol] + L-Histidine [cytosol] + Phosphate [cytosol]
   Genes: CLOINNGCF_964248735_06820 or CLOINNGCF_964248735_06825 or CLOINNGCF_964248735_14945

55. Hydroquinone transport inout via proton symport
   H+ [extracellular space] + Hydroquinone [extracellular space] <-> H+ [cytosol] + Hydroquinone [cytosol]

56. L-isoleucine transport via ABC system
   ATP [cytosol] + H2O [cytosol] + L-Isoleucine [extracellular space] -> ADP [cytosol] + H+ [cytosol] + L-Isoleucine [cytosol] + Phosphate [cytosol]
   Genes: CLOINNGCF_964248735_06820 or CLOINNGCF_964248735_06825 or CLOINNGCF_964248735_14945 or (CLOINNGCF_964248735_09540 and CLOINNGCF_964248735_09545 and CLOINNGCF_964248735_09550 and CLOINNGCF_964248735_09555 and CLOINNGCF_964248735_09560)

57. L isoleucine reversible transport via proton symport
   H+ [extracellular space] + L-Isoleucine [extracellular space] -> H+ [cytosol] + L-Isoleucine [cytosol]
   Genes: CLOINNGCF_964248735_01115 or CLOINNGCF_964248735_17365 or (CLOINNGCF_964248735_01110 and CLOINNGCF_964248735_01115)

58. Inositol transport in via ABC transport
   ATP [cytosol] + H2O [cytosol] + Myo-Inositol [extracellular space] -> ADP [cytosol] + H+ [cytosol] + Myo-Inositol [cytosol] + Phosphate [cytosol]
   Genes: CLOINNGCF_964248735_01125

59. Potassium ABC transporter, EC 3.6.3.10, 3.6.3.12
   ATP [cytosol] + H2O [cytosol] + Potassium [extracellular space] -> ADP [cytosol] + H+ [cytosol] + Potassium [cytosol] + Phosphate [cytosol]
   Genes: CLOINNGCF_964248735_09075 or (CLOINNGCF_964248735_09065 and CLOINNGCF_964248735_09070)

60. Potassium transport via uniport (facilitated diffusion)
   Potassium [extracellular space] <-> Potassium [cytosol]
   Genes: CLOINNGCF_964248735_08215 or CLOINNGCF_964248735_09040 or (CLOINNGCF_964248735_09045 and CLOINNGCF_964248735_09050)

61. Lactose transport via ABC system (import)
   ATP [cytosol] + H2O [cytosol] + Lactose [extracellular space] -> ADP [cytosol] + H+ [cytosol] + Lactose [cytosol] + Phosphate [cytosol]
   Genes: CLOINNGCF_964248735_00690

62. L-leucine transport via ABC system
   ATP [cytosol] + H2O [cytosol] + L-Leucine [extracellular space] -> ADP [cytosol] + H+ [cytosol] + L-Leucine [cytosol] + Phosphate [cytosol]
   Genes: CLOINNGCF_964248735_06820 or CLOINNGCF_964248735_06825 or CLOINNGCF_964248735_14945 or (CLOINNGCF_964248735_09540 and CLOINNGCF_964248735_09545 and CLOINNGCF_964248735_09550 and CLOINNGCF_964248735_09555 and CLOINNGCF_964248735_09560)

63. L leucine reversible transport via proton symport
   H+ [extracellular space] + L-Leucine [extracellular space] -> H+ [cytosol] + L-Leucine [cytosol]
   Genes: CLOINNGCF_964248735_01115 or CLOINNGCF_964248735_17365 or (CLOINNGCF_964248735_01110 and CLOINNGCF_964248735_01115)

64. Tripeptide transport
   ATP [cytosol] + H2O [cytosol] + Lysine-glutamine-glycine tripeptide [extracellular space] -> ADP [cytosol] + H+ [cytosol] + Lysine-glutamine-glycine tripeptide [cytosol] + Phosphate [cytosol]

65. MALTHPabc
   ATP [cytosol] + H2O [cytosol] + Maltoheptaose [extracellular space] -> ADP [cytosol] + H+ [cytosol] + Maltoheptaose [cytosol] + Phosphate [cytosol]
   Genes: CLOINNGCF_964248735_01125

66. Maltohexaose transport via ABC system
   ATP [cytosol] + H2O [cytosol] + Maltohexaose [extracellular space] -> ADP [cytosol] + H+ [cytosol] + Maltohexaose [cytosol] + Phosphate [cytosol]
   Genes: CLOINNGCF_964248735_00970

67. Maltotriose transport via ABC system, EC 3.6.3
   ATP [cytosol] + H2O [cytosol] + Maltotriose [extracellular space] -> ADP [cytosol] + H+ [cytosol] + Maltotriose [cytosol] + Phosphate [cytosol]
   Genes: CLOINNGCF_964248735_00970

68. Maltose transport via ABC system, EC 3.6.3.19
   ATP [cytosol] + H2O [cytosol] + Maltose [extracellular space] -> ADP [cytosol] + H+ [cytosol] + Maltose [cytosol] + Phosphate [cytosol]
   Genes: CLOINNGCF_964248735_00970 or CLOINNGCF_964248735_01125 or (CLOINNGCF_964248735_00130 and CLOINNGCF_964248735_00985) or (CLOINNGCF_964248735_00690 and CLOINNGCF_964248735_00695 and CLOINNGCF_964248735_15775)

69. Maltose transport via PEP:Pyr PTS
   Maltose [extracellular space] + Phosphoenolpyruvate [cytosol] -> Maltose 6'-phosphate [cytosol] + Pyruvate [cytosol]
   Genes: (CLOINNGCF_964248735_07410 and CLOINNGCF_964248735_07790) or (CLOINNGCF_964248735_10480 and CLOINNGCF_964248735_13520 and CLOINNGCF_964248735_15300) or (CLOINNGCF_964248735_13055 and CLOINNGCF_964248735_13520 and CLOINNGCF_964248735_15300 and CLOINNGCF_964248735_16135)

70. Malate HNa lactate antiporter
   2 H+ [extracellular space] + L-Lactate [cytosol] + L-Malate [extracellular space] + Sodium [cytosol] -> 2 H+ [cytosol] + L-Lactate [extracellular space] + L-Malate [cytosol] + Sodium [extracellular space]
   Genes: CLOINNGCF_964248735_19920

71. Na+/malate symporter
   L-Malate [extracellular space] + Sodium [extracellular space] -> L-Malate [periplasm] + Sodium [periplasm]

72. D-mannose transport via PEP:Pyr PTS
   D-Mannose [extracellular space] + Phosphoenolpyruvate [cytosol] -> D-Mannose 6-phosphate [cytosol] + Pyruvate [cytosol]
   Genes: (CLOINNGCF_964248735_05630 and CLOINNGCF_964248735_08125) or (CLOINNGCF_964248735_05630 and CLOINNGCF_964248735_15860) or (CLOINNGCF_964248735_06750 and CLOINNGCF_964248735_10345) or (CLOINNGCF_964248735_03900 and CLOINNGCF_964248735_03905 and CLOINNGCF_964248735_17750) or (CLOINNGCF_964248735_04465 and CLOINNGCF_964248735_13520 and CLOINNGCF_964248735_15300) or (CLOINNGCF_964248735_13035 and CLOINNGCF_964248735_13520 and CLOINNGCF_964248735_15300) or (CLOINNGCF_964248735_13040 and CLOINNGCF_964248735_13520 and CLOINNGCF_964248735_15300) or (CLOINNGCF_964248735_13045 and CLOINNGCF_964248735_13520 and CLOINNGCF_964248735_15300) or (CLOINNGCF_964248735_05055 and CLOINNGCF_964248735_09335 and CLOINNGCF_964248735_15485 and CLOINNGCF_964248735_20015) or (CLOINNGCF_964248735_05140 and CLOINNGCF_964248735_07925 and CLOINNGCF_964248735_09860 and CLOINNGCF_964248735_09865) or (CLOINNGCF_964248735_13120 and CLOINNGCF_964248735_13130 and CLOINNGCF_964248735_13135 and CLOINNGCF_964248735_13140) or (CLOINNGCF_964248735_13520 and CLOINNGCF_964248735_15300 and CLOINNGCF_964248735_15855 and CLOINNGCF_964248735_16135)

73. L-Methionine S-oxide transport via ABC system
   ATP [cytosol] + H2O [cytosol] + L-Methionine Sulfoxide [extracellular space] -> ADP [cytosol] + H+ [cytosol] + L-Methionine Sulfoxide [cytosol] + Phosphate [cytosol]
   Genes: CLOINNGCF_964248735_03770

74. L-Methionine R-oxide transport via ABC system
   ATP [cytosol] + H2O [cytosol] + L-methionine-R-sulfoxide [extracellular space] -> ADP [cytosol] + H+ [cytosol] + L-methionine-R-sulfoxide [cytosol] + Phosphate [cytosol]
   Genes: CLOINNGCF_964248735_03770

75. L methionine S oxide transport via ABC system
   ATP [cytosol] + H2O [cytosol] + L Methionine S oxide [extracellular space] -> ADP [cytosol] + H+ [cytosol] + L Methionine S oxide [cytosol] + Phosphate [cytosol]
   Genes: CLOINNGCF_964248735_03780 or CLOINNGCF_964248735_14945

76. L-methionine transport via ABC system
   ATP [cytosol] + H2O [cytosol] + L-Methionine [extracellular space] -> ADP [cytosol] + H+ [cytosol] + L-Methionine [cytosol] + Phosphate [cytosol]
   Genes: CLOINNGCF_964248735_03780 or CLOINNGCF_964248735_06820 or CLOINNGCF_964248735_06825 or CLOINNGCF_964248735_14945 or CLOINNGCF_964248735_15355 or (CLOINNGCF_964248735_03770 and CLOINNGCF_964248735_15355) or (CLOINNGCF_964248735_03775 and CLOINNGCF_964248735_03780)

77. Magnesium transport in/out via permease (no H+)
   Magnesium [cytosol] <-> Magnesium [extracellular space]
   Genes: CLOINNGCF_964248735_03260 or CLOINNGCF_964248735_09130 or CLOINNGCF_964248735_13925 or CLOINNGCF_964248735_15175 or CLOINNGCF_964248735_20115

78. Mannitol transport via PEP:Pyr PTS
   D-Mannitol [extracellular space] + Phosphoenolpyruvate [cytosol] -> D-Mannitol 1-phosphate [cytosol] + Pyruvate [cytosol]
   Genes: (CLOINNGCF_964248735_01355 and CLOINNGCF_964248735_05160) or (CLOINNGCF_964248735_13520 and CLOINNGCF_964248735_15300) or (CLOINNGCF_964248735_01355 and CLOINNGCF_964248735_13520 and CLOINNGCF_964248735_15300) or (CLOINNGCF_964248735_01350 and CLOINNGCF_964248735_05160 and CLOINNGCF_964248735_13520 and CLOINNGCF_964248735_15300)

79. Manganese transport via ABC system, EC 3.6.3.35
   ATP [cytosol] + H2O [cytosol] + Manganese [extracellular space] -> ADP [cytosol] + H+ [cytosol] + Manganese [cytosol] + Phosphate [cytosol]
   Genes: CLOINNGCF_964248735_11030 or CLOINNGCF_964248735_14645

80. Methanesulfonate transport via ABC system
   ATP [cytosol] + H2O [cytosol] + Methanesulfonate [extracellular space] -> ADP [cytosol] + H+ [cytosol] + Methanesulfonate [cytosol] + Phosphate [cytosol]
   Genes: CLOINNGCF_964248735_13230

81. Sodium proton antiporter (H:NA is 2)
   2 H+ [extracellular space] + Sodium [cytosol] -> 2 H+ [cytosol] + Sodium [extracellular space]
   Genes: CLOINNGCF_964248735_16685

82. Phosphate transport via ABC system, EC 3.6.3.27
   ATP [cytosol] + H2O [cytosol] + Phosphate [extracellular space] -> ADP [cytosol] + H+ [cytosol] + 2 Phosphate [cytosol]
   Genes: CLOINNGCF_964248735_05270 or CLOINNGCF_964248735_11660 or CLOINNGCF_964248735_11665 or CLOINNGCF_964248735_11670 or CLOINNGCF_964248735_18275 or (CLOINNGCF_964248735_11660 and CLOINNGCF_964248735_11675)

83. Diphosphate transport in via ABC system
   ATP [cytosol] + H2O [cytosol] + Diphosphate [extracellular space] -> ADP [cytosol] + H+ [cytosol] + Phosphate [cytosol] + Diphosphate [cytosol]
   Genes: CLOINNGCF_964248735_05270

84. Tripeptide Opp3 transport
   ATP [cytosol] + H2O [cytosol] + Proline-histidine-glutamine tripeptide [extracellular space] -> ADP [cytosol] + H+ [cytosol] + Phosphate [cytosol] + Proline-histidine-glutamine tripeptide [cytosol]
   Genes: CLOINNGCF_964248735_09520

85. L-proline transport via ABC system
   ATP [cytosol] + H2O [cytosol] + L-Proline [extracellular space] -> ADP [cytosol] + H+ [cytosol] + Phosphate [cytosol] + L-Proline [cytosol]
   Genes: CLOINNGCF_964248735_06820 or CLOINNGCF_964248735_06825 or CLOINNGCF_964248735_08040 or CLOINNGCF_964248735_14945 or (CLOINNGCF_964248735_04125 and CLOINNGCF_964248735_08045)

86. Putrescine transport via ABC system, EC 3.6.3.31
   ATP [cytosol] + H2O [cytosol] + Putrescine [extracellular space] -> ADP [cytosol] + H+ [cytosol] + Phosphate [cytosol] + Putrescine [cytosol]
   Genes: CLOINNGCF_964248735_01875 or CLOINNGCF_964248735_08275 or CLOINNGCF_964248735_17040 or (CLOINNGCF_964248735_14835 and CLOINNGCF_964248735_15905) or (CLOINNGCF_964248735_14835 and CLOINNGCF_964248735_17040) or (CLOINNGCF_964248735_14825 and CLOINNGCF_964248735_14830 and CLOINNGCF_964248735_14835)

87. Raffinose transport in via proton symport
   H+ [extracellular space] + Raffinose [extracellular space] -> H+ [cytosol] + Raffinose [cytosol]

88. Riboflavin transport in via proton symport
   H+ [extracellular space] + Riboflavin C17H20N4O6 [extracellular space] -> H+ [cytosol] + Riboflavin C17H20N4O6 [cytosol]
   Genes: CLOINNGCF_964248735_14770 or (CLOINNGCF_964248735_17075 and CLOINNGCF_964248735_17080 and CLOINNGCF_964248735_17085)

89. Salicin transport via PEP:Pyr PTS
   Phosphoenolpyruvate [cytosol] + Salicin [extracellular space] -> Pyruvate [cytosol] + Salicin 6-phosphate [cytosol]
   Genes: CLOINNGCF_964248735_04080 or (CLOINNGCF_964248735_13520 and CLOINNGCF_964248735_15300) or (CLOINNGCF_964248735_01515 and CLOINNGCF_964248735_13520 and CLOINNGCF_964248735_15300)

90. Tripeptide transport
   ATP [cytosol] + H2O [cytosol] + Serine-glutamine-glycine tripeptide [extracellular space] -> ADP [cytosol] + H+ [cytosol] + Phosphate [cytosol] + Serine-glutamine-glycine tripeptide [cytosol]
   Genes: CLOINNGCF_964248735_09520

91. Siderophore Mediated Iron Acquisition: Staphyloferrin B transport via ABC
   ATP [cytosol] + H2O [cytosol] + Iron bound extracellular staphyloferrin A [extracellular space] -> ADP [cytosol] + Fe2+ [cytosol] + H+ [cytosol] + Phosphate [cytosol] + Staphyloferrin A [cytosol]
   Genes: CLOINNGCF_964248735_02090

92. Siderophore Mediated Iron Acquisition: Staphyloferrin A export
   ATP [cytosol] + H2O [cytosol] + Staphyloferrin A [cytosol] -> ADP [cytosol] + H+ [cytosol] + Phosphate [cytosol] + Staphyloferrin A [extracellular space]
   Genes: CLOINNGCF_964248735_02090

93. STFRNAt
   Staphyloferrin A [cytosol] -> Staphyloferrin A [extracellular space]
   Genes: CLOINNGCF_964248735_14800

94. Sulfate transport in via proton symport
   H+ [extracellular space] + Sulfate [extracellular space] -> H+ [cytosol] + Sulfate [cytosol]
   Genes: CLOINNGCF_964248735_09020

95. Spermidine transport via ABC system, EC 3.6.3.31
   ATP [cytosol] + H2O [cytosol] + Spermidine [extracellular space] -> ADP [cytosol] + H+ [cytosol] + Phosphate [cytosol] + Spermidine [cytosol]
   Genes: CLOINNGCF_964248735_08275 or CLOINNGCF_964248735_14825 or CLOINNGCF_964248735_14835 or (CLOINNGCF_964248735_14835 and CLOINNGCF_964248735_15905) or (CLOINNGCF_964248735_14835 and CLOINNGCF_964248735_17040)

96. Sucrose transport via PEP:Pyr PTS
   Phosphoenolpyruvate [cytosol] + Sucrose [extracellular space] -> Pyruvate [cytosol] + Sucrose 6-phosphate [cytosol]
   Genes: (CLOINNGCF_964248735_13520 and CLOINNGCF_964248735_15300) or (CLOINNGCF_964248735_01255 and CLOINNGCF_964248735_13520 and CLOINNGCF_964248735_15300)

97. Sulfoacetate transport via ABC system
   ATP [cytosol] + H2O [cytosol] + Sulfoacetate [extracellular space] -> ADP [cytosol] + H+ [cytosol] + Phosphate [cytosol] + Sulfoacetate [cytosol]
   Genes: CLOINNGCF_964248735_13230

98. Sulfate transport via ABC system, EC 3.6.3.25
   ATP [cytosol] + H2O [cytosol] + Sulfate [extracellular space] -> ADP [cytosol] + H+ [cytosol] + Phosphate [cytosol] + Sulfate [cytosol]
   Genes: CLOINNGCF_964248735_08275 or CLOINNGCF_964248735_09930 or CLOINNGCF_964248735_17040

99. Sulfur diffusion
   Sulfur [extracellular space] <-> Sulfur [cytosol]
   Genes: none (spontaneous)

100. Trehalose transport via PEP:Pyr PTS, EC 2.7.1.69
   Phosphoenolpyruvate [cytosol] + Trehalose [extracellular space] -> Pyruvate [cytosol] + Alpha,alpha'-Trehalose 6-phosphate [cytosol]
   Genes: CLOINNGCF_964248735_13520 and CLOINNGCF_964248735_15300

101. Uracil transport in via proton symport
   H+ [extracellular space] + Uracil [extracellular space] -> H+ [cytosol] + Uracil [cytosol]
   Genes: CLOINNGCF_964248735_08725

102. L-valine transport via ABC system
   ATP [cytosol] + H2O [cytosol] + L-Valine [extracellular space] -> ADP [cytosol] + H+ [cytosol] + Phosphate [cytosol] + L-Valine [cytosol]
   Genes: CLOINNGCF_964248735_06820 or CLOINNGCF_964248735_06825 or CLOINNGCF_964248735_14945 or (CLOINNGCF_964248735_09540 and CLOINNGCF_964248735_09545 and CLOINNGCF_964248735_09550 and CLOINNGCF_964248735_09555 and CLOINNGCF_964248735_09560)

103. L valine reversible transport via proton symport
   H+ [extracellular space] + L-Valine [extracellular space] -> H+ [cytosol] + L-Valine [cytosol]
   Genes: CLOINNGCF_964248735_01115 or CLOINNGCF_964248735_17365 or (CLOINNGCF_964248735_01110 and CLOINNGCF_964248735_01115)

104. Xanthine transport in via proton symport
   H+ [extracellular space] + Xanthine [extracellular space] -> H+ [cytosol] + Xanthine [cytosol]
   Genes: CLOINNGCF_964248735_11010

105. D-xylose transport via ABC system
   ATP [cytosol] + H2O [cytosol] + D-Xylose [extracellular space] -> ADP [cytosol] + H+ [cytosol] + Phosphate [cytosol] + D-Xylose [cytosol]
   Genes: (CLOINNGCF_964248735_02455 and CLOINNGCF_964248735_02465) or (CLOINNGCF_964248735_13500 and CLOINNGCF_964248735_13505 and CLOINNGCF_964248735_13510)

106. D-xylose transport in via proton symport
   H+ [extracellular space] + D-Xylose [extracellular space] -> H+ [cytosol] + D-Xylose [cytosol]
   Genes: CLOINNGCF_964248735_00990

107. Zinc transport via ABC system, EC 3.6.3.5
   ATP [cytosol] + H2O [cytosol] + Zinc [extracellular space] -> ADP [cytosol] + H+ [cytosol] + Phosphate [cytosol] + Zinc [cytosol]
   Genes: CLOINNGCF_964248735_03660 or CLOINNGCF_964248735_13460 or CLOINNGCF_964248735_13575 or CLOINNGCF_964248735_13960 or (CLOINNGCF_964248735_01400 and CLOINNGCF_964248735_13490) or (CLOINNGCF_964248735_03660 and CLOINNGCF_964248735_19715)

108. Facilitated diffusion
   Folate [extracellular space] -> Folate [cytosol]
   Genes: CLOINNGCF_964248735_17075 and CLOINNGCF_964248735_17080 and CLOINNGCF_964248735_17085

109. Acetoin transport via ABC system
   R Acetoin [extracellular space] + ATP [cytosol] + H2O [cytosol] -> R Acetoin [cytosol] + ADP [cytosol] + H+ [cytosol] + Phosphate [cytosol]
   Genes: CLOINNGCF_964248735_03180 or (CLOINNGCF_964248735_03175 and CLOINNGCF_964248735_10515 and CLOINNGCF_964248735_19700)

110. Acetoin efflux  via ABC system
   R Acetoin [cytosol] + ATP [cytosol] + H2O [cytosol] -> R Acetoin [extracellular space] + ADP [cytosol] + H+ [cytosol] + Phosphate [cytosol]
   Genes: CLOINNGCF_964248735_03175 and CLOINNGCF_964248735_10515 and CLOINNGCF_964248735_19700

111. Choline transport via ABC system
   ATP [cytosol] + Choline [extracellular space] + H2O [cytosol] -> ADP [cytosol] + Choline [cytosol] + H+ [cytosol] + Phosphate [cytosol]
   Genes: CLOINNGCF_964248735_03490 or CLOINNGCF_964248735_08040 or CLOINNGCF_964248735_12205 or (CLOINNGCF_964248735_08040 and CLOINNGCF_964248735_16560 and CLOINNGCF_964248735_16565)

112. T00114b
   ATP [cytosol] + Choline [cytosol] + H2O [cytosol] -> ADP [cytosol] + Choline [extracellular space] + H+ [cytosol] + Phosphate [cytosol]

113. Cobalt (Co+2) transport via diffusion (extracellular to cytoplasm)
   Co2+ [cytosol] <-> Co2+ [extracellular space]
   Genes: CLOINNGCF_964248735_09130 or CLOINNGCF_964248735_13925 or CLOINNGCF_964248735_15175

114. Cobalt transport via ABC system
   ATP [cytosol] + Co2+ [extracellular space] + H2O [cytosol] -> ADP [cytosol] + Co2+ [cytosol] + H+ [cytosol] + Phosphate [cytosol]
   Genes: CLOINNGCF_964248735_00540 or (CLOINNGCF_964248735_01400 and CLOINNGCF_964248735_13490) or (CLOINNGCF_964248735_17075 and CLOINNGCF_964248735_17080 and CLOINNGCF_964248735_17085)

115. Copper transport via ABC system, EC 3.6.3.4
   ATP [cytosol] + Copper [extracellular space] + H2O [cytosol] -> ADP [cytosol] + Copper [cytosol] + H+ [cytosol] + Phosphate [cytosol]
   Genes: CLOINNGCF_964248735_00840 or CLOINNGCF_964248735_13000

116. Copper export via ATPase, EC 3.6.3.4
   ATP [cytosol] + Copper [cytosol] + H2O [cytosol] -> ADP [cytosol] + Copper [extracellular space] + H+ [cytosol] + Phosphate [cytosol]
   Genes: CLOINNGCF_964248735_08350 or CLOINNGCF_964248735_13000

117. D-methionine transport via ABC system
   ATP [cytosol] + H2O [cytosol] + D-Methionine [extracellular space] -> ADP [cytosol] + H+ [cytosol] + D-Methionine [cytosol] + Phosphate [cytosol]
   Genes: CLOINNGCF_964248735_03780 or CLOINNGCF_964248735_14945 or CLOINNGCF_964248735_15355 or (CLOINNGCF_964248735_03770 and CLOINNGCF_964248735_15355) or (CLOINNGCF_964248735_03770 and CLOINNGCF_964248735_15370) or (CLOINNGCF_964248735_03775 and CLOINNGCF_964248735_03780)

118. Methionine antiporter
   H+ [extracellular space] + D-Methionine [cytosol] -> H+ [cytosol] + D-Methionine [extracellular space]
   Genes: CLOINNGCF_964248735_15405

119. Nickel transport via ABC system, EC 3.6.3.24
   ATP [cytosol] + H2O [cytosol] + Nickel [extracellular space] -> ADP [cytosol] + H+ [cytosol] + Nickel [cytosol] + Phosphate [cytosol]
   Genes: CLOINNGCF_964248735_01400 or CLOINNGCF_964248735_15370 or (CLOINNGCF_964248735_01400 and CLOINNGCF_964248735_13490) or (CLOINNGCF_964248735_08110 and CLOINNGCF_964248735_13575)

120. Nickel transport in/out via permease(noH+)
   Nickel [cytosol] <-> Nickel [extracellular space]
   Genes: CLOINNGCF_964248735_09130

121. D-ribose transport via ABC system, EC 3.6.3.17
   ATP [cytosol] + H2O [cytosol] + D-Ribose [extracellular space] -> ADP [cytosol] + H+ [cytosol] + Phosphate [cytosol] + D-Ribose [cytosol]
   Genes: CLOINNGCF_964248735_01125 or CLOINNGCF_964248735_02460 or CLOINNGCF_964248735_02465 or CLOINNGCF_964248735_19715 or (CLOINNGCF_964248735_02465 and CLOINNGCF_964248735_15790) or (CLOINNGCF_964248735_00690 and CLOINNGCF_964248735_00695 and CLOINNGCF_964248735_15775) or (CLOINNGCF_964248735_02455 and CLOINNGCF_964248735_02465 and CLOINNGCF_964248735_15790)

122. D ribose transport out via ABC system
   ATP [cytosol] + H2O [cytosol] + D-Ribose [cytosol] -> ADP [cytosol] + H+ [cytosol] + Phosphate [cytosol] + D-Ribose [extracellular space]
   Genes: CLOINNGCF_964248735_02465 and CLOINNGCF_964248735_15790

Boundary reactions, extracellular space, both ways: 4-Hydroxy-benzyl alcohol; L Arabinitol.

Boundary reactions, cytosol, both ways: Hydrogen.